TCA cycle II (plants and fungi) in Ectocarpus
Subsystem of 16bestgem Ectocarpus sp7, a genome-scale metabolic model of Ectocarpus. It holds 7 reactions and 28 genes.

1. (S)-Malate hydro-lyase
   (S)-malate <-> fumarate + H2O  (cytosol)
   Genes: (Ec_00_011370_1 and Ec_06_001140_2 and Ec_06_001140_1) or (Ec_05_006860_1) or (Ec_23_003460_1) or (Ec_25_001360_1) or (Ec_06_001140_2 and Ec_06_001140_1)

2. RXN-14971
   an electron-transfer quinone + succinate <-> an electron-transfer quinol + fumarate  (cytosol)
   Genes: (Ec_07_007310_1) or (Ec_21_003470_1 and Ec_21_003470_2) or (Ec_05_003640_1) or (Ec_11_000360_1) or (Ec_27_006560_1)

3. Beta-ketoglutaric-isocitric carboxylase
   D-threo-isocitrate + NAD+ -> 2-oxoglutarate + CO2 + NADH  (cytosol)
   Genes: (Ec_23_001060_1) or (Ec_27_003300_2)

4. 2-oxoglutarate dehydrogenase complex
   2-oxoglutarate + CoA + NAD+ -> succinyl-CoA + CO2 + NADH  (cytosol)
   Genes: (Ec_21_002310_1) or (Ec_10_000960_1) or (Ec_25_000020_1) or (Ec_27_004160_1)

5. Succinate:CoA ligase (ADP-forming)
   succinate + CoA + ATP <-> succinyl-CoA + ADP + phosphate  (cytosol)
   Genes: (Ec_10_000030_1) or (Ec_02_001020_1)

6. (S)-malate:NAD+ oxidoreductase
   (S)-malate + NAD+ <-> oxaloacetate + NADH + H+  (cytosol)
   Genes: (Ec_10_006200_1) or (Ec_19_003250_1) or (Ec_00_004290_1) or (Ec_04_006480_1) or (Ec_02_003100_1) or (Ec_10_001940_1) or (Ec_00_004290_1 and Ec_02_003100_1)

7. Citrate oxaloacetate-lyase ((pro-3S)-CH2COO- -> acetyl-CoA)
   acetyl-CoA + H2O + oxaloacetate -> citrate + CoA + H+  (cytosol)
   Genes: (Ec_28_003080_1) or (Ec_01_009750_1)